Propanoate metabolism in Clostridium celatum (metagenomic species pangenome msp_1351)
Subsystem of Gut microbiome atlas model msp_1351, a genome-scale metabolic model of Clostridium celatum (metagenomic species pangenome msp_1351). It holds 8 reactions.
The model file names no subsystems; reactions are grouped by the subsystem or pathway that their identifiers have in BiGG, VMH, KEGG or MetaCyc, so a group may be only a fragment of its pathway.

reaction | equation | compartment | EC | gene rule | PMID
rxn00258: Malonyl-CoA:pyruvate carboxyltransferase | Pyruvate + Malonyl-CoA <=> Acetyl-CoA + Oxaloacetate | cytosol | 2.1.3.1 | - | -
rxn00741: 2-Hydroxybutyrate:NAD+ oxidoreductase | NADH + H+ + 2-Oxobutyrate => NAD + 2-Hydroxybutyrate | cytosol | 1.1.1.27 | - | -
rxn01710: Propane-1,3-diol:NAD+ 1-oxidoreductase | NADH + H+ + Propanal => NAD + Optal | cytosol | 1.1.1.202 | - | -
rxn04794: Acetyl-CoA:formate C-acetyltransferase | CoA + 2-Oxobutyrate => Formate + Propionyl-CoA | cytosol | 2.3.1.54 | - | -
rxn00670: acetyl-CoA:phosphate acetyltransferase | Phosphate + H+ + Propionyl-CoA <=> CoA + Propionyl phosphate | cytosol | 2.3.1.8 | - | -
rxn00985: ATP:acetate phosphotransferase | ADP + Propionyl phosphate => ATP + H+ + Propionate | cytosol | 2.7.2.1, 2.7.2.15 | - | -
rxn01056: Acetyl-CoA:propanoate CoA-transferase | Propionate + Lactoyl-CoA <=> Propionyl-CoA + L-Lactate | cytosol | 2.8.3.1 | - | -
rxn06691: Propanoyl-CoA:(acceptor) 2,3-oxidoreductase | Propionyl-CoA + Electron-transferring flavoprotein <=> Acrylyl-CoA + Reduced electron-transferring flavoprotein | cytosol | 1.3.99.3 | - | -